One subsystem of AGORA2 Haemophilus influenzae 86 028NP, a genome-scale metabolic model of Haemophilus influenzae 86 028NP, version 2.01: 4 reactions and 4 genes.
Reactions are grouped by the subsystem they have in other AGORA2 strains.

1. glutamate racemase, EC 5.1.1.3
   D-Glutamate <=> L-glutamate  (cytoplasm)
   Genes: 281310.6.1890.peg

2. L-Alanine Transaminase, EC 2.6.1.2
   2-Oxoglutarate + L-alanine <=> L-glutamate + Pyruvate  (cytoplasm)
   Genes: 281310.6.360.peg

3. Glutamine Synthetase, EC 6.3.1.2
   ATP + L-glutamate + Ammonium => ADP + L-glutamine + H+ + phosphate  (cytoplasm)
   Genes: 281310.6.961_18.peg

4. glutamate dehydrogenase (NADP), EC 1.4.1.4
   L-glutamate + H2O + NADP+ <=> 2-Oxoglutarate + H+ + NADPH + Ammonium  (cytoplasm)
   Genes: 281310.6.258_8.peg

Genes: 281310.6.360.peg, 281310.6.961_18.peg, 281310.6.258_8.peg, 281310.6.1890.peg

Subsystem: Glutamate metabolism